Vitamin B12 metabolism in Streptococcus agalactiae MRI Z1 203
Subsystem of AGORA2 Streptococcus agalactiae MRI Z1 203, a genome-scale metabolic model of Streptococcus agalactiae MRI Z1 203, version 2.01. It holds 10 reactions.

reaction | equation | compartment | EC | gene rule | PMID
Cobinamide adenyltransferase | ATP + Cobinamide + proton <-> Adenosyl cobinamide + triphosphate(5-) | cytosol | 2.5.1.17 | - | -
Adenosyl cobinamide kinase | Adenosyl cobinamide + ATP -> Adenosyl cobinamide phosphate + ADP + proton | cytosol | 2.7.1.156 | - | -
Adenosyl cobinamide phosphate guanyltransferase | Adenosyl cobinamide phosphate + GTP + proton -> Adenosine-GDP-cobinamide + Diphosphate | cytosol | 2.7.1.156 | - | -
Adenosylcobalamin 5-phosphate synthase | Adenosine-GDP-cobinamide + N1-(alpha-D-ribosyl)-5,6-dimethylbenzimidazole -> Adenosylcobalamin + GMP + proton | cytosol | 3.1.3.73 | - | -
Oxygen Independent coproporphyrinogen-III oxidase | 2 S-Adenosyl-L-methionine + Coproporphyrinogen III -> 2 Carbon dioxide + 2 5-Deoxyadenosine + 2 L-methionine + Protoporphyrinogen IX | cytosol | 1.3.99.22 | - | -
protoporphyrinogen oxidase (anaerobic) | 3 Fumarate + Protoporphyrinogen IX -> Protoporphyrin + 3 Succinate | cytosol | 1.3.3.4 | - | -
alpha-ribazole 5-phosphate phosphatase | N1-(5-Phospho-alpha-D-ribosyl)-5,6-dimethylbenzimidazole + Water -> hydrogenphosphate + N1-(alpha-D-ribosyl)-5,6-dimethylbenzimidazole | cytosol | 3.1.3.- | - | -
uroporphyrinogen methyltransferase | 2 S-Adenosyl-L-methionine + Uroporphyrinogen III -> 2 S-Adenosyl-L-homocysteine + dihydrosirohydrochlorin + proton | cytosol | 2.1.1.107 | - | -
sirohydrochlorin dehydrogenase (NAD) | dihydrosirohydrochlorin + Nicotinamide adenine dinucleotide -> proton + Nicotinamide adenine dinucleotide - reduced + sirohydrochlorin | cytosol | 1.3.1.76, 2.1.1.107 | - | -
sirohydrochlorin ferrochelatase | Fe2+ + sirohydrochlorin -> 3 proton + Siroheme | cytosol | 2.1.1.107, 1.3.1.76, 4.99.1.4 | - | -